Organism: Bos taurus
Category: Metabolite Pathway / Metabolic
Propagated by homology from SMP0016209

Steps:
1. NADH + Dihydroxyacetone phosphate + Hydrogen Ion => NAD + Glycerol 3-phosphate; catalyst: Glycerol-3-phosphate dehydrogenase [NAD(+)], cytoplasmic (GPD1)
2. Tetradecanoyl-CoA + Glycerol 3-phosphate => Coenzyme A + LPA(14:0/0:0); catalyst: Dihydroxyacetone phosphate acyltransferase (GNPAT)
3. Transport: LPA(14:0/0:0) [Mitochondrial Outer Membrane] => LPA(14:0/0:0) [Endoplasmic Reticulum Membrane]
4. LPA(14:0/0:0) + Tetradecanoyl-CoA => Coenzyme A + PA(14:0/14:0); catalyst: 1-acyl-sn-glycerol-3-phosphate acyltransferase alpha (AGPAT1)
5. PA(14:0/14:0) + Water => DG(14:0/14:0/0:0) + Phosphate; catalyst: Lipin 1 (LPIN1)
6. DG(14:0/14:0/0:0) + Arachidonyl-CoA => Coenzyme A + TG(14:0/14:0/20:4(5Z,8Z,11Z,14Z)); catalyst: Diacylglycerol O-acyltransferase 1 (DGAT1)

Linked pathways:
Glycolysis via Dihydroxyacetone phosphate

Proteins:
Glycerol-3-phosphate dehydrogenase [NAD(+)], cytoplasmic (GPD1, Q5EA88); Dihydroxyacetone phosphate acyltransferase (GNPAT, A4IF87); Lipin 1 (LPIN1, E1BPE8); Diacylglycerol O-acyltransferase 1 (DGAT1, Q8MK44); 1-acyl-sn-glycerol-3-phosphate acyltransferase alpha (AGPAT1, Q95JH2)

Metabolites:
Arachidonyl-CoA; Coenzyme A; DG(14:0/14:0/0:0); Dihydroxyacetone phosphate; Glycerol 3-phosphate; Hydrogen Ion; LPA(14:0/0:0); NAD; NADH; PA(14:0/14:0); Phosphate; TG(14:0/14:0/20:4(5Z,8Z,11Z,14Z)); Tetradecanoyl-CoA; Water

Description:
A triglyceride (TG, triacylglycerol, TAG, or triacylglyceride) is an ester derived from glycerol and three fatty acids. Triglycerides are the main constituents of body fat in humans and other animals, as well as vegetable fat. They are also present in the blood to enable the bidirectional transference of adipose fat and blood glucose from the liver, and are a major component of human skin oils (Wikipedia). De novo biosynthesis of triglycerides is also known as the phosphatidic acid pathway, and it is mainly associated with the liver and adipose tissue. All membrane-localized enzymes are coloured dark green in the image. First, dihydroxyacetone phosphate (or glycerone phosphate) from glycolysis is used by the cytosolic enzyme glycerol-3-phosphate dehydrogenase [NAD(+)] to synthesize sn-glycerol 3-phosphate. Second, the mitochondrial outer membrane enzyme glycerol-3-phosphate acyltransferase esterifies an acyl-group to the sn-1 position of sn-glycerol 3-phosphate to form 1-acyl-sn-glycerol 3-phosphate (lysophosphatidic acid or LPA). The next three steps are localized to the endoplasmic reticulum membrane. The enzyme 1-acyl-sn-glycerol-3-phosphate acyltransferase converts LPA into phosphatidic acid (1,2-diacyl-sn-glycerol 3-phosphate) by esterifying an acyl-group to the sn-2 position of the glycerol backbone. Next, magnesium-dependent phosphatidate phosphatase catalyzes the conversion of phosphatidic acid into diacylglycerol. Last, the enzyme diacylglycerol O-acyltransferase synthesizes triacylglycerol from diacylglycerol and a fatty acyl-CoA.

References:
PMID 8944226, PMID 16305752, PMID 11860120, PMID 19393038, PMID 11827942, PMID 12077321

Pathway: De Novo Triacylglycerol Biosynthesis TG(14:0/14:0/20:4(5Z,8Z,11Z,14Z)) (SMP0072669, PW073685)